L-valine biosynthesis in an organism or community that the file does not name
Subsystem of DL (cumbof/muODE), a genome-scale metabolic model of an organism or community that the file does not name. It holds 21 reactions and 5 genes.

1. L-Leucine:2-oxoglutarate aminotransferase (rxn00806_c0), EC 2.6.1.42
   2-Oxoglutarate + L-Leucine ⇌ L-Glutamate + 4MOP  (cytosol)
   Genes: CP102280_1_1015

2. L-Valine:2-oxoglutarate aminotransferase (rxn00903_c0), EC 2.6.1.42
   2-Oxoglutarate + L-Valine ⇌ L-Glutamate + 3-Methyl-2-oxobutanoate  (cytosol)
   Genes: CP102280_1_1015

3. L-Isoleucine:2-oxoglutarate aminotransferase (rxn01575_c0), EC 2.6.1.42
   2-Oxoglutarate + L-Isoleucine ⇌ L-Glutamate + 3MOP  (cytosol)
   Genes: CP102280_1_1015

4. (R)-2,3-Dihydroxy-3-methylbutanoate:NADP+ oxidoreductase (isomerizing) (rxn15466_c0), EC 1.1.1.86
   NADP + (2R)-2,3-dihydroxy-3-methylbutanoate ⇌ H+ + NADPH + (2S)-2-hydroxy-2-methyl-3-oxobutanoate  (cytosol)
   Genes: CP102280_1_1498

5. (S)-2-Acetolactate pyruvate-lyase (carboxylating) (rxn15491_c0), EC 2.2.1.6
   TPP + (2S)-2-hydroxy-2-methyl-3-oxobutanoate ⇌ Pyruvate + 2-Hydroxyethyl-ThPP  (cytosol)
   Genes: CP102280_1_1013 or CP102280_1_1210

6. pyruvate:pyruvate acetaldehydetransferase (decarboxylating) (rxn00003_c0), EC 2.2.1.6
   H+ + 2 Pyruvate → CO2 + ALCTT  (cytosol)
   Genes: CP102280_1_1013 or CP102280_1_1210

7. 2-Acetolactate pyruvate-lyase (carboxylating) (rxn02185_c0), EC 2.2.1.6
   ALCTT + TPP ⇌ Pyruvate + 2-Hydroxyethyl-ThPP  (cytosol)
   Genes: CP102280_1_1013 or CP102280_1_1210

8. pyruvate:thiamin diphosphate acetaldehydetransferase (decarboxylating) (rxn00011_c0), EC 2.2.1.6
   H+ + Pyruvate + TPP → CO2 + 2-Hydroxyethyl-ThPP  (cytosol)
   Genes: CP102280_1_1013 or CP102280_1_1210

9. (S)-2-Aceto-2-hydroxybutanoate pyruvate-lyase (carboxylating) (rxn03194_c0), EC 2.2.1.6
   2-Hydroxyethyl-ThPP + 2-Oxobutyrate ⇌ TPP + 2-Aceto-2-hydroxybutanoate  (cytosol)
   Genes: CP102280_1_1013 or CP102280_1_1210

10. (S)-2-Aceto-2-hydroxybutanoate:NADP+ oxidoreductase (isomerizing) (rxn03436_c0), EC 1.1.1.86
   2-Aceto-2-hydroxybutanoate ⇌ (R)-3-Hydroxy-3-methyl-2-oxopentanoate  (cytosol)
   Genes: CP102280_1_1498

11. (R)-2,3-Dihydroxy-3-methylpentanoate:NADP+ oxidoreductase (isomerizing) (rxn03435_c0), EC 1.1.1.86
   NADP + 2,3-Dihydroxy-3-methylvalerate ⇌ H+ + NADPH + (R)-3-Hydroxy-3-methyl-2-oxopentanoate  (cytosol)
   Genes: CP102280_1_1498

12. ketol-acid reductoisomerase (2-Acetolactate) (rxn08764_c0), EC 1.1.1.86
   H+ + NADPH + 2-Aceto-2-hydroxybutanoate ⇌ NADP + 2,3-Dihydroxy-3-methylvalerate  (cytosol)
   Genes: CP102280_1_1498

13. (R)-2,3-Dihydroxy-3-methylpentanoate hydro-lyase (rxn03437_c0), EC 4.2.1.9
   2,3-Dihydroxy-3-methylvalerate → H2O + 3MOP  (cytosol)
   Genes: CP102280_1_1209

14. dihydroxy-acid dehydratase (2,3-dihydroxy-3-methylpentanoate) (rxn09889_c0), EC 4.2.1.9
   2,3-Dihydroxy-3-methylvalerate → H2O + (R)-2-Oxo-3-methylpentanoate  (cytosol)
   Genes: CP102280_1_1209

15. pyruvate:2-oxobutanoate acetaldehydetransferase (decarboxylating) (rxn08043_c0), EC 2.2.1.6
   H+ + Pyruvate + 2-Oxobutyrate → CO2 + 2-Aceto-2-hydroxybutanoate  (cytosol)
   Genes: CP102280_1_1013 or CP102280_1_1210

16. pyruvate:pyruvate acetaldehydetransferase (decarboxylating) (rxn15021_c0), EC 2.2.1.6
   H+ + 2 Pyruvate → CO2 + (2S)-2-hydroxy-2-methyl-3-oxobutanoate  (cytosol)
   Genes: CP102280_1_1013 or CP102280_1_1210

17. (S)-2-Acetolactate methylmutase (rxn15511_c0), EC 1.1.1.86
   (2S)-2-hydroxy-2-methyl-3-oxobutanoate ⇌ 2-Oxo-3-hydroxyisovalerate  (cytosol)
   Genes: CP102280_1_1498

18. (R)-2,3-Dihydroxy-3-methylbutanoate:NADP+ oxidoreductase (isomerizing) (rxn03068_c0), EC 1.1.1.86
   NADP + 2,3-Dihydroxy-isovalerate ⇌ H+ + NADPH + 2-Oxo-3-hydroxyisovalerate  (cytosol)
   Genes: CP102280_1_1498

19. 2,3-Dihydroxy-3-methylbutanoate:NADP+ oxidoreductase (isomerizing) (rxn02186_c0), EC 1.1.1.86
   H+ + ALCTT + NADPH → NADP + 2,3-Dihydroxy-isovalerate  (cytosol)
   Genes: CP102280_1_1498

20. 2,3-Dihydroxy-3-methylbutanoate hydro-lyase (rxn00898_c0), EC 4.2.1.9
   2,3-Dihydroxy-isovalerate → H2O + 3-Methyl-2-oxobutanoate  (cytosol)
   Genes: CP102280_1_1209

21. (R)-2,3-Dihydroxy-3-methylbutanoate hydro-lyase (rxn15467_c0), EC 4.2.1.9
   (2R)-2,3-dihydroxy-3-methylbutanoate → H2O + 3-Methyl-2-oxobutanoate  (cytosol)
   Genes: CP102280_1_1209

Genes: CP102280_1_1013, CP102280_1_1210, CP102280_1_1015, CP102280_1_1209, CP102280_1_1498